SRR9220777.asm1 (Gibbons-Lab/2021_microbiome_course_data): Transport, extracellular
Organism: an organism or community that the file does not name
43 reactions and 27 genes.
The model file names no subsystems; reactions are grouped by the subsystem or pathway that their identifiers have in BiGG, VMH, KEGG or MetaCyc, so a group may be only a fragment of its pathway.

reaction | equation | compartment | EC | gene rule | PMID
12PPDRte: Assumed Passive Diffusion into Extracellular Space | (R)-Propane-1,2-diol [cytosol] <-> (R)-Propane-1,2-diol [extracellular space] | several | - | - | -
ABTt: L arabinitol transport via passive diffusion | L Arabinitol [extracellular space] <-> L Arabinitol [cytosol] | several | - | - | -
ABUTt2r: 4 aminobutyrate reversible transport in via proton symport | 4-Aminobutanoate [extracellular space] + H+ [extracellular space] -> 4-Aminobutanoate [cytosol] + H+ [cytosol] | several | - | k141_11_11 | -
ACALDt: Acetaldehyde reversible transport | Acetaldehyde [extracellular space] <-> Acetaldehyde [cytosol] | several | - | none (spontaneous) | -
ACMANApts: N-acetyl-D-mannosamine transport via PTS | N-Acetyl-D-mannosamine [extracellular space] + Phosphoenolpyruvate [cytosol] -> N-Acetyl-D-mannosamine 6-phosphate [cytosol] + Pyruvate [cytosol] | several | - | k141_21_297 | -
ACNAMt2: N-acetylneuraminate proton symport | N-Acetylneuraminate [extracellular space] + H+ [extracellular space] -> N-Acetylneuraminate [cytosol] + H+ [cytosol] | several | - | k141_20_171 | -
AKGt2r: 2 oxoglutarate reversible transport via symport | 2-Oxoglutarate [extracellular space] + H+ [extracellular space] -> 2-Oxoglutarate [cytosol] + H+ [cytosol] | several | - | k141_15_424 or k141_21_151 | -
ALAt2r: L alanine reversible transport via proton symport | L-Alanine [extracellular space] + H+ [extracellular space] -> L-Alanine [cytosol] + H+ [cytosol] | several | - | k141_20_86 | -
ALAt4: Alanine-Sodium symporter | L-Alanine [extracellular space] + Sodium [extracellular space] -> L-Alanine [cytosol] + Sodium [cytosol] | several | - | k141_15_519 or k141_20_86 | -
ARGt2r: L arganine reversible transport via proton symport | L-Arginine [extracellular space] + H+ [extracellular space] -> L-Arginine [cytosol] + H+ [cytosol] | several | - | k141_11_11 or k141_15_519 | -
ARGt5r: ARGtiDF | L-Arginine [extracellular space] <-> L-Arginine [cytosol] | several | - | k141_15_519 or k141_21_170 | -
BZt: Benzoate transport (diffusion) | Benzoate [extracellular space] <-> Benzoate [cytosol] | several | - | none (spontaneous) | -
CO2t: CO2 transporter via diffusion | CO2 [extracellular space] <-> CO2 [cytosol] | several | - | none (spontaneous) | -
DRIBabc: Deoxyribose transport via ABC system | ATP [cytosol] + Deoxyribose [extracellular space] + H2O [cytosol] -> ADP [cytosol] + Deoxyribose [cytosol] + H+ [cytosol] + Phosphate [cytosol] | several | - | k141_15_403 and k141_15_405 and k141_15_406 | -
FE2t: Iron  II  transport | Fe2+ [extracellular space] -> Fe2+ [cytosol] | several | - | k141_15_167 or k141_15_374 | -
GCALDt: Glycoaldehydye reversible transport | Glycolaldehyde [extracellular space] <-> Glycolaldehyde [cytosol] | several | - | - | -
GLYALDt: Glyceraldehyde facilitated diffusion | D-Glyceraldehyde [extracellular space] <-> D-Glyceraldehyde [cytosol] | several | - | k141_11_122 | -
GLYCt: Glycerol transport via channel | Glycerol [cytosol] <-> Glycerol [extracellular space] | several | - | k141_11_122 | -
GLYt2r: Glycine reversible transport via proton symport | Glycine [extracellular space] + H+ [extracellular space] -> Glycine [cytosol] + H+ [cytosol] | several | - | k141_20_78 or k141_20_86 | -
GUAt2r: Guanine reversible transport via proton symport | Guanine [extracellular space] + H+ [extracellular space] -> Guanine [cytosol] + H+ [cytosol] | several | - | k141_21_184 | -
H2Ot: H2O transport via diffusion | H2O [extracellular space] <-> H2O [cytosol] | several | - | k141_11_122 (can also be spontaneous) | -
HXANt2r: Hypoxanthine reversible transport via proton symport | H+ [extracellular space] + Hypoxanthine [extracellular space] -> H+ [cytosol] + Hypoxanthine [cytosol] | several | - | k141_21_184 | -
Kt2r: Potassium reversible transport  via proton symport | H+ [extracellular space] + Potassium [extracellular space] -> H+ [cytosol] + Potassium [cytosol] | several | - | k141_12_27 or k141_12_28 | -
LYSt2r: L lysine reversible transport via proton symport | H+ [extracellular space] + L-Lysine [extracellular space] -> H+ [cytosol] + L-Lysine [cytosol] | several | - | k141_11_11 | -
LYSt5r: LYStiDF | L-Lysine [extracellular space] <-> L-Lysine [cytosol] | several | - | k141_11_11 or k141_15_519 or k141_21_170 | -
MALTTTRabc: Maltotetraose transport via ABC system | ATP [cytosol] + H2O [cytosol] + Maltotetraose [extracellular space] -> ADP [cytosol] + H+ [cytosol] + Maltotetraose [cytosol] + Phosphate [cytosol] | several | 3.6.3 | k141_17_48 | -
MALTt2: Maltose transport in via proton symport | H+ [extracellular space] + Maltose [extracellular space] -> H+ [cytosol] + Maltose [cytosol] | several | - | k141_20_171 | -
MANt2: D mannose transport in via proton symport | H+ [extracellular space] + D-Mannose [extracellular space] -> H+ [cytosol] + D-Mannose [cytosol] | several | - | k141_20_171 | -
NACt: Nicotinic acid transport | Nicotinate [extracellular space] <-> Nicotinate [cytosol] | several | - | - | -
NAt3_1: Sodium proton antiporter  HNA is 11 | H+ [extracellular space] + Sodium [cytosol] -> H+ [cytosol] + Sodium [extracellular space] | several | - | k141_15_397 or k141_20_80 or k141_22_3 | -
NH4t: Ammonia reversible transport | Ammonium [extracellular space] <-> Ammonium [cytosol] | several | - | k141_20_115 | -
OCDCEAt: Octadecenoate  n C181  transport in via uniport | Octadecenoate (n-C18:1) [extracellular space] <-> Octadecenoate (n-C18:1) [cytosol] | several | - | - | -
ORNt: Ornithine transport via diffusion | Ornithine [extracellular space] <-> Ornithine [cytosol] | several | - | k141_15_519 or k141_21_170 | -
ORNt2r: Orntithine reversible transport in via proton symport | H+ [extracellular space] + Ornithine [extracellular space] -> H+ [cytosol] + Ornithine [cytosol] | several | - | k141_11_11 | -
PROt2r: L proline reversible transport via proton symport | H+ [extracellular space] + L-Proline [extracellular space] -> H+ [cytosol] + L-Proline [cytosol] | several | - | k141_15_424 or k141_20_25 or k141_20_78 | -
PROt4: Na+/Proline-L symporter | Sodium [extracellular space] + L-Proline [extracellular space] -> Sodium [cytosol] + L-Proline [cytosol] | several | - | k141_20_25 | -
PYRt2: Pyruvate transport in via proton symport | H+ [extracellular space] + Pyruvate [extracellular space] -> H+ [cytosol] + Pyruvate [cytosol] | several | - | k141_16_8 | -
SPMDt3i: Spermidine transport in via proton antiport | H+ [extracellular space] + Spermidine [cytosol] -> H+ [cytosol] + Spermidine [extracellular space] | several | - | - | -
SUCRt2: Sucrose transport in via proton symport | H+ [extracellular space] + Sucrose [extracellular space] -> H+ [cytosol] + Sucrose [cytosol] | several | - | k141_20_171 | -
THYMt: Thymine reversible transport via facilated diffusion | Thymine [extracellular space] <-> Thymine [cytosol] | several | - | - | -
URAt: Uracil transport via facilated diffusion | Uracil [extracellular space] <-> Uracil [cytosol] | several | - | k141_15_364 | -
UREAt: Urea transport via facilitate diffusion | Urea [extracellular space] <-> Urea [cytosol] | several | - | k141_11_122 | -
XYLt: D xylose reversible transport | D-Xylose [extracellular space] <-> D-Xylose [cytosol] | several | - | k141_21_86 | -